A KEGG organism pathway
Organism: Leisingera sp. NJS201 (Prokaryotes > Bacteria > Alphaproteobacteria > Leisingera) (part 2 of 2)
The steps and any description are KEGG's general ones. This genome's genes are matched to them by orthology.

Further reactions
Acetaldehyde <=> Acetate. Acetaldehyde + NAD+ + H2O <=> Acetate + NADH + H+ (R00710, EC 1.2.1.3). Catalysed by aldehyde dehydrogenase (NAD+): ETW23_15515, ETW23_19150, ETW23_19200, ETW23_21270, ETW23_22590, ETW23_22675.
Acetate <=> Acetyl-CoA. ATP + Acetate + CoA <=> AMP + Diphosphate + Acetyl-CoA (R00235, EC 6.2.1.1). Catalysed by acetyl-CoA synthetase: ETW23_06785, acs (ETW23_08660).
Acetaldehyde <=> Acetate. Acetaldehyde + NADP+ + H2O <=> Acetate + NADPH + H+ (R00711, EC 1.2.1.-). Catalysed by aldehyde dehydrogenase: ETW23_18620.
Malonyl-CoA <=> Dodecanoyl-[acyl-carrier protein]. Malonyl-CoA + Acetyl-CoA <=> Dodecanoyl-[acyl-carrier protein] (R11671). Catalysed by 3-oxoacyl-[acyl-carrier protein] reductase: ETW23_06975, fabG (ETW23_10455), ETW23_21345; enoyl-[acyl-carrier protein] reductase I: ETW23_02760, fabI (ETW23_10150); [acyl-carrier-protein] S-malonyltransferase: fabD, ETW23_19615.
L-Aspartate <=> Oxaloacetate. L-Aspartate + 2-Oxoglutarate <=> Oxaloacetate + L-Glutamate (R00355, EC 2.6.1.1). Catalysed by aspartate aminotransferase: ETW23_12200, ETW23_23680; aspartate aminotransferase: ETW23_02145.
Oxaloacetate <=> Phosphoenolpyruvate. ATP + Oxaloacetate <=> ADP + Phosphoenolpyruvate + CO2 (R00341, EC 4.1.1.49). Catalysed by phosphoenolpyruvate carboxykinase (ATP): ETW23_18030.
Pyruvate <=> Phosphoenolpyruvate. ATP + Pyruvate <=> ADP + Phosphoenolpyruvate (R00200, EC 2.7.1.40). Catalysed by pyruvate kinase: pyk (ETW23_17025).
Pyruvate <=> Acetyl-CoA. Pyruvate + CoA + NAD+ <=> Acetyl-CoA + CO2 + NADH + H+ (R00209, EC 1.2.1.104). Catalysed by pyruvate dehydrogenase E1 component subunit alpha: pdhA (ETW23_10305); pyruvate dehydrogenase E1 component subunit beta: ETW23_10315; pyruvate dehydrogenase E1 component: ETW23_22360; dihydrolipoyl dehydrogenase: lpdA; pyruvate dehydrogenase E2 component (dihydrolipoyllysine-residue acetyltransferase): ETW23_10320.
3,4-Dihydroxy-L-phenylalanine <=> Dopamine. 3,4-Dihydroxy-L-phenylalanine <=> Dopamine + CO2 (R02080, EC 4.1.1.28). Catalysed by aromatic-L-amino-acid/L-tryptophan decarboxylase: ETW23_00040, ETW23_12250.
L-Tyrosine <=> 3-(4-Hydroxyphenyl)pyruvate. L-Tyrosine + 2-Oxoglutarate <=> 3-(4-Hydroxyphenyl)pyruvate + L-Glutamate (R00734, EC 2.6.1.1, 2.6.1.9). Catalysed by aspartate aminotransferase: ETW23_12200, ETW23_23680; aspartate aminotransferase: ETW23_02145; histidinol-phosphate aminotransferase: ETW23_13120, ETW23_22690.
L-Tyrosine <=> Tyramine. L-Tyrosine <=> Tyramine + CO2 (R00736, EC 4.1.1.28). Catalysed by aromatic-L-amino-acid/L-tryptophan decarboxylase: ETW23_00040, ETW23_12250.
Dimethylallyl diphosphate <=> tRNA containing 6-isopentenyladenosine. Dimethylallyl diphosphate + tRNA adenine <=> Diphosphate + tRNA containing 6-isopentenyladenosine (R01122, EC 2.5.1.75). Catalysed by tRNA dimethylallyltransferase: miaA (ETW23_08730).
Dimethylallyl diphosphate <=> 1-Hydroxy-2-methyl-2-butenyl 4-diphosphate. Dimethylallyl diphosphate + 2 Oxidized ferredoxin + H2O <=> 1-Hydroxy-2-methyl-2-butenyl 4-diphosphate + 2 Reduced ferredoxin + 2 H+ (R08210, EC 1.17.7.4). Catalysed by 4-hydroxy-3-methylbut-2-en-1-yl diphosphate reductase: ETW23_18135.
Phenazine-1-carboxylate <=> 1-Hydroxyphenazine. Phenazine-1-carboxylate + NADH + Oxygen + H+ <=> 1-Hydroxyphenazine + NAD+ + CO2 + H2O (R11578, EC 1.14.13.218). Catalysed by 5-methylphenazine-1-carboxylate 1-monooxygenase: ETW23_21320.
Isochorismate <=> Salicylate. Isochorismate <=> Salicylate + Pyruvate (R06602, EC 4.2.99.21). Catalysed by isochorismate pyruvate lyase: ETW23_00220, ETW23_04525.
L-Valine <=> 3-Methyl-2-oxobutanoic acid. L-Valine + H2O + NAD+ <=> 3-Methyl-2-oxobutanoic acid + Ammonia + NADH + H+ (R01434, EC 1.4.1.9). Catalysed by leucine dehydrogenase: ETW23_07365.
L-Isoleucine <=> (S)-3-Methyl-2-oxopentanoic acid. L-Isoleucine + NAD+ + H2O <=> (S)-3-Methyl-2-oxopentanoic acid + Ammonia + NADH + H+ (R02196, EC 1.4.1.9). Catalysed by leucine dehydrogenase: ETW23_07365.
2-Oxoglutarate <=> Succinyl-CoA. 2-Oxoglutarate + CoA + NAD+ <=> Succinyl-CoA + CO2 + NADH + H+ (R08549, EC 1.2.1.105). Catalysed by 2-oxoglutarate dehydrogenase E1 component: ETW23_16120; dihydrolipoyl dehydrogenase: lpdA; 2-oxoglutarate dehydrogenase E2 component (dihydrolipoamide succinyltransferase): odhB (ETW23_16125).
L-Glutamate <=> 2-Oxoglutarate. 2 L-Glutamate + NADP+ <=> L-Glutamine + 2-Oxoglutarate + NADPH + H+ (R00114, EC 1.4.1.13). Catalysed by glutamate synthase (NADPH) large chain: gltB (ETW23_19860); glutamate synthase (NADPH) small chain: ETW23_19870.
L-Glutamate <=> L-Glutamyl 5-phosphate. ATP + L-Glutamate <=> ADP + L-Glutamyl 5-phosphate (R00239, EC 2.7.2.11). Catalysed by glutamate 5-kinase: ETW23_09820.
L-Glutamate <=> N-Acetyl-L-glutamate. Acetyl-CoA + L-Glutamate <=> CoA + N-Acetyl-L-glutamate (R00259, EC 2.3.1.1). Catalysed by glutamate N-acetyltransferase / amino-acid N-acetyltransferase: argJ (ETW23_20460).
N-Acetyl-L-glutamate <=> N-Acetyl-L-glutamate 5-phosphate. ATP + N-Acetyl-L-glutamate <=> ADP + N-Acetyl-L-glutamate 5-phosphate (R02649, EC 2.7.2.8). Catalysed by acetylglutamate kinase: argB (ETW23_00765).
L-Glutamate + L-Aspartate 4-semialdehyde <=> 2-Oxoglutarate + L-2,4-Diaminobutanoate (R06977, EC 2.6.1.76). Catalysed by diaminobutyrate-2-oxoglutarate transaminase: ectB (ETW23_22390).
Uroporphyrinogen I <=> Coproporphyrinogen I. Uroporphyrinogen I <=> Coproporphyrinogen I + 4 CO2 (R04972, EC 4.1.1.37). Catalysed by uroporphyrinogen decarboxylase: ETW23_16565.
Heme <=> Heme O. Heme + H2O + trans,trans-Farnesyl diphosphate <=> Heme O + Diphosphate (R07411, EC 2.5.1.141). Catalysed by heme o synthase: ETW23_04660.
Heme O <=> Heme A. Heme O + H2O + 2 Acceptor <=> Heme A + 2 Reduced acceptor (R07412, EC 1.17.99.9). Catalysed by heme a synthase: ETW23_09215.
Heme <=> Biliverdin-IX-delta. Heme + 3 Reduced acceptor + 3 Oxygen <=> Biliverdin-IX-delta + CO + Fe2+ + 3 Acceptor + 3 H2O (R11816, EC 1.14.99.58). Catalysed by heme oxygenase (biliverdin-IX-beta and delta-forming): ETW23_01745.
3-Phospho-D-glycerate <=> 3-Phospho-D-glyceroyl phosphate. ATP + 3-Phospho-D-glycerate <=> ADP + 3-Phospho-D-glyceroyl phosphate (R01512, EC 2.7.2.3). Catalysed by phosphoglycerate kinase: ETW23_10295.
3-Phospho-D-glycerate <=> 3-Phosphonooxypyruvate. 3-Phospho-D-glycerate + NAD+ <=> 3-Phosphonooxypyruvate + NADH + H+ (R01513, EC 1.1.1.95). Catalysed by D-3-phosphoglycerate dehydrogenase / 2-oxoglutarate reductase: ETW23_19350.
L-Serine <=> Pyruvate. L-Serine <=> Pyruvate + Ammonia (R00220, EC 4.3.1.17, 4.3.1.19). Catalysed by L-serine dehydratase: ETW23_13020; threonine dehydratase: ETW23_02740, eutB (ETW23_14605), ETW23_19420, ilvA (ETW23_20295), ETW23_24095.
L-Serine <=> O-Phospho-L-serine. O-Phospho-L-serine + H2O <=> L-Serine + Orthophosphate (R00582, EC 3.1.3.3). Catalysed by phosphoserine phosphatase: serB (ETW23_19360).
O-Phospho-L-serine <=> 3-Phosphonooxypyruvate. O-Phospho-L-serine + 2-Oxoglutarate <=> 3-Phosphonooxypyruvate + L-Glutamate (R04173, EC 2.6.1.52). Catalysed by phosphoserine aminotransferase: ETW23_19355.
L-Cystathionine <=> L-Cysteine. L-Cystathionine + H2O <=> L-Cysteine + Ammonia + 2-Oxobutanoate (R01001, EC 4.4.1.1). Catalysed by cystathionine gamma-lyase: ETW23_22775.
L-Cystathionine <=> L-Homocysteine. L-Cystathionine + H2O <=> L-Homocysteine + Ammonia + Pyruvate (R01286, EC 4.4.1.13). Catalysed by cysteine-S-conjugate beta-lyase: ETW23_18190.
L-Homocysteine <=> L-Methionine. 5-Methyltetrahydrofolate + L-Homocysteine <=> Tetrahydrofolate + L-Methionine (R00946, EC 2.1.1.13). Catalysed by 5-methyltetrahydrofolate--homocysteine methyltransferase: ETW23_09770, bmt (ETW23_11200).
2-(2'-Methylthio)ethylmalic acid <=> 3-(2'-Methylthio)ethylmalic acid (R08620, EC 4.2.1.170). Catalysed by 3-isopropylmalate/(R)-2-methylmalate dehydratase large subunit: leuC.
2-Oxo-5-methylthiopentanoic acid <=> Homomethionine. 2-Oxo-5-methylthiopentanoic acid + L-Amino acid <=> Homomethionine + 2-Oxo acid (R08622, EC 2.6.1.-). Catalysed by branched-chain amino acid aminotransferase: ETW23_19720, ETW23_20265, ETW23_23415.
L-Homocysteine <=> L-Methionine. 5-Methyltetrahydropteroyltri-L-glutamate + L-Homocysteine <=> Tetrahydropteroyltri-L-glutamate + L-Methionine (R04405, EC 2.1.1.14). Catalysed by 5-methyltetrahydropteroyltriglutamate--homocysteine methyltransferase: ETW23_15460.
2-Phospho-D-glycerate <=> Phosphoenolpyruvate. 2-Phospho-D-glycerate <=> Phosphoenolpyruvate + H2O (R00658, EC 4.2.1.11). Catalysed by enolase 1/2/3: ETW23_11545.
2-Phospho-D-glycerate <=> 3-Phospho-D-glycerate (R01518, EC 5.4.2.12). Catalysed by 2,3-bisphosphoglycerate-independent phosphoglycerate mutase: ETW23_21485.
Ammonia <=> L-Glutamine. L-Glutamine + H2O <=> L-Glutamate + Ammonia (R00256, EC 3.5.1.2, 6.3.5.5). Catalysed by carbamoyl-phosphate synthase large subunit: carB; carbamoyl-phosphate synthase small subunit: carA; phosphoribosylformylglycinamidine synthase subunit PurQ / glutaminase: purQ (ETW23_11175).
L-Proline <=> (S)-1-Pyrroline-5-carboxylate. L-Proline + NAD+ <=> (S)-1-Pyrroline-5-carboxylate + NADH + H+ (R01248, EC 1.5.1.2). Catalysed by pyrroline-5-carboxylate reductase: ETW23_13530, ETW23_17220, proC (ETW23_18820).
L-Proline <=> (S)-1-Pyrroline-5-carboxylate. L-Proline + NADP+ <=> (S)-1-Pyrroline-5-carboxylate + NADPH + H+ (R01251, EC 1.5.1.2). Catalysed by pyrroline-5-carboxylate reductase: ETW23_13530, ETW23_17220, proC.
L-Proline <=> (S)-1-Pyrroline-5-carboxylate. L-Proline + Quinone <=> (S)-1-Pyrroline-5-carboxylate + Hydroquinone (R01253, EC 1.5.5.2). Catalysed by RHH-type transcriptional regulator, proline utilization regulon repressor / proline dehydrogenase / delta 1-pyrroline-5-carboxylate dehydrogenase: putA (ETW23_11855).
ATP + Glycerol <=> ADP + sn-Glycerol 3-phosphate (R00847, EC 2.7.1.30). Catalysed by glycerol kinase: glpK (ETW23_21315).
Links D-Glyceraldehyde and D-Glycerate. D-Glyceraldehyde + NAD+ + H2O <=> D-Glycerate + NADH + H+ (R01752, EC 1.2.1.3). Catalysed by aldehyde dehydrogenase (NAD+): ETW23_15515, ETW23_19150, ETW23_19200, ETW23_21270, ETW23_22590, ETW23_22675.
CDP-diacylglycerol <=> Phosphatidylserine. CDP-diacylglycerol + L-Serine <=> CMP + Phosphatidylserine (R01800, EC 2.7.8.8). Catalysed by CDP-diacylglycerol---serine O-phosphatidyltransferase: ETW23_02015.
Phosphatidylserine <=> Phosphatidylethanolamine. Phosphatidylserine <=> Phosphatidylethanolamine + CO2 (R02055, EC 4.1.1.65). Catalysed by phosphatidylserine decarboxylase: psd (ETW23_08855).
Phosphatidate <=> CDP-diacylglycerol. CTP + Phosphatidate <=> Diphosphate + CDP-diacylglycerol (R01799, EC 2.7.7.41). Catalysed by phosphatidate cytidylyltransferase: ETW23_08750.
CDP-diacylglycerol <=> Phosphatidylcholine. CDP-diacylglycerol + Choline <=> CMP + Phosphatidylcholine (R05794, EC 2.7.8.24). Catalysed by phosphatidylcholine synthase: ETW23_04385.
Phosphatidate <=> 1-Acyl-sn-glycerol 3-phosphate. Phosphatidate + CoA <=> 1-Acyl-sn-glycerol 3-phosphate + Acyl-CoA (R02241, EC 2.3.1.51). Catalysed by 1-acyl-sn-glycerol-3-phosphate acyltransferase: ETW23_16155.
Phosphatidylethanolamine <=> Phosphatidyl-N-methylethanolamine. S-Adenosyl-L-methionine + Phosphatidylethanolamine <=> S-Adenosyl-L-homocysteine + Phosphatidyl-N-methylethanolamine (R02056, EC 2.1.1.17). Catalysed by phosphatidylethanolamine/phosphatidyl-N-methylethanolamine N-methyltransferase: ETW23_02020.
Phosphatidyl-N-methylethanolamine <=> Phosphatidyl-N-dimethylethanolamine. S-Adenosyl-L-methionine + Phosphatidyl-N-methylethanolamine <=> S-Adenosyl-L-homocysteine + Phosphatidyl-N-dimethylethanolamine (R03424, EC 2.1.1.71). Catalysed by phosphatidylethanolamine/phosphatidyl-N-methylethanolamine N-methyltransferase: ETW23_02020.
Phosphatidyl-N-dimethylethanolamine <=> Phosphatidylcholine. S-Adenosyl-L-methionine + Phosphatidyl-N-dimethylethanolamine <=> S-Adenosyl-L-homocysteine + Phosphatidylcholine (R01320, EC 2.1.1.71). Catalysed by phosphatidylethanolamine/phosphatidyl-N-methylethanolamine N-methyltransferase: ETW23_02020.
ADP <=> ATP. ATP + NDP <=> ADP + Nucleoside triphosphate (R00331, EC 2.7.4.6). Catalysed by nucleoside-diphosphate kinase: ETW23_11380.
L-Glutamate 5-semialdehyde <=> L-Glutamyl 5-phosphate. L-Glutamate 5-semialdehyde + Orthophosphate + NADP+ <=> L-Glutamyl 5-phosphate + NADPH + H+ (R03313, EC 1.2.1.41). Catalysed by glutamate-5-semialdehyde dehydrogenase: ETW23_09825.
N-Acetyl-L-glutamate 5-semialdehyde <=> N-Acetyl-L-glutamate 5-phosphate. N-Acetyl-L-glutamate 5-semialdehyde + Orthophosphate + NADP+ <=> N-Acetyl-L-glutamate 5-phosphate + NADPH + H+ (R03443, EC 1.2.1.38). Catalysed by N-acetyl-gamma-glutamyl-phosphate reductase: ETW23_10035.
L-Ornithine <=> Putrescine. L-Ornithine <=> Putrescine + CO2 (R00670, EC 4.1.1.17). Catalysed by ornithine decarboxylase: ETW23_11910.
S-Adenosylmethioninamine + Putrescine <=> Spermidine. S-Adenosylmethioninamine + Putrescine <=> 5'-Methylthioadenosine + Spermidine (R01920, EC 2.5.1.16). Catalysed by spermidine synthase: ETW23_02485, ETW23_08860.
L-Ornithine <=> L-Proline. L-Ornithine <=> L-Proline + Ammonia (R00671, EC 4.3.1.12). Catalysed by ornithine cyclodeaminase: ETW23_09640.
sn-Glycerol 3-phosphate <=> Glycerone phosphate. sn-Glycerol 3-phosphate + NAD+ <=> Glycerone phosphate + NADH + H+ (R00842, EC 1.1.1.94). Catalysed by glycerol-3-phosphate dehydrogenase (NAD(P)+): ETW23_20005.
sn-Glycerol 3-phosphate <=> Glycerone phosphate. sn-Glycerol 3-phosphate + NADP+ <=> Glycerone phosphate + NADPH + H+ (R00844, EC 1.1.1.94). Catalysed by glycerol-3-phosphate dehydrogenase (NAD(P)+): ETW23_20005.
sn-Glycerol 3-phosphate <=> Glycerone phosphate. sn-Glycerol 3-phosphate + FAD <=> Glycerone phosphate + FADH2 (R00848, EC 1.1.5.3). Catalysed by glycerol-3-phosphate dehydrogenase: ETW23_05115.
sn-Glycerol 3-phosphate <=> 1-Acyl-sn-glycerol 3-phosphate. sn-Glycerol 3-phosphate + Acyl-CoA <=> 1-Acyl-sn-glycerol 3-phosphate + CoA (R00851, EC 2.3.1.15). Catalysed by glycerol-3-phosphate O-acyltransferase: ETW23_15955.
sn-Glycerol 3-phosphate <=> 1-Acyl-sn-glycerol 3-phosphate. Acyl phosphate + sn-Glycerol 3-phosphate <=> 1-Acyl-sn-glycerol 3-phosphate + Orthophosphate (R12241, EC 2.3.1.275). Catalysed by acyl phosphate:glycerol-3-phosphate acyltransferase: plsY (ETW23_16420).
D-Ribulose 5-phosphate <=> D-Xylulose 5-phosphate (R01529, EC 5.1.3.1). Catalysed by ribulose-phosphate 3-epimerase: ETW23_15755.
2-Polyprenyl-6-methoxyphenol <=> 2-Polyprenyl-6-methoxy-1,4-benzoquinone. 2-Polyprenyl-6-methoxyphenol + Oxygen <=> 2-Polyprenyl-6-methoxy-1,4-benzoquinone + H2O (R08773, EC 1.14.13.-). Catalysed by 2-octaprenyl-6-methoxyphenol hydroxylase: ETW23_04860, ETW23_21040.
2-Polyprenyl-6-methoxy-1,4-benzoquinone <=> 2-Polyprenyl-3-methyl-6-methoxy-1,4-benzoquinone. 2-Polyprenyl-6-methoxy-1,4-benzoquinone + S-Adenosyl-L-methionine <=> 2-Polyprenyl-3-methyl-6-methoxy-1,4-benzoquinone + S-Adenosyl-L-homocysteine (R08774). Catalysed by demethylmenaquinone methyltransferase / 2-methoxy-6-polyprenyl-1,4-benzoquinol methylase: ubiE.
D-Fructose 1,6-bisphosphate <=> Glycerone phosphate + D-Glyceraldehyde 3-phosphate (R01068, EC 4.1.2.13). Catalysed by fructose-bisphosphate aldolase, class I: ETW23_13095.
D-Glyceraldehyde 3-phosphate <=> Glycerone phosphate (R01015, EC 5.3.1.1). Catalysed by triosephosphate isomerase (TIM): ETW23_07310.
D-Glyceraldehyde 3-phosphate <=> 3-Phospho-D-glyceroyl phosphate. D-Glyceraldehyde 3-phosphate + Orthophosphate + NAD+ <=> 3-Phospho-D-glyceroyl phosphate + NADH + H+ (R01061, EC 1.2.1.12). Catalysed by glyceraldehyde 3-phosphate dehydrogenase (phosphorylating): ETW23_04280, gap (ETW23_09940), gap (ETW23_15720).
D-Glyceraldehyde 3-phosphate + D-Fructose 6-phosphate <=> D-Erythrose 4-phosphate + D-Xylulose 5-phosphate. D-Fructose 6-phosphate + D-Glyceraldehyde 3-phosphate <=> D-Erythrose 4-phosphate + D-Xylulose 5-phosphate (R01067, EC 2.2.1.1). Catalysed by transketolase: tkt (ETW23_09955).
D-Glyceraldehyde 3-phosphate + Sedoheptulose 7-phosphate <=> D-Xylulose 5-phosphate + D-Ribose 5-phosphate. Sedoheptulose 7-phosphate + D-Glyceraldehyde 3-phosphate <=> D-Ribose 5-phosphate + D-Xylulose 5-phosphate (R01641, EC 2.2.1.1). Catalysed by transketolase: tkt.
D-Ribose 5-phosphate <=> 5-Phospho-alpha-D-ribose 1-diphosphate. ATP + D-Ribose 5-phosphate <=> AMP + 5-Phospho-alpha-D-ribose 1-diphosphate (R01049, EC 2.7.6.1). Catalysed by ribose-phosphate pyrophosphokinase: prs (ETW23_03645), ETW23_13770.
D-Ribose 5-phosphate <=> D-Ribulose 5-phosphate (R01056, EC 5.3.1.6). Catalysed by ribose 5-phosphate isomerase A: rpiA (ETW23_13005).
D-Glyceraldehyde 3-phosphate + Sedoheptulose 7-phosphate <=> D-Erythrose 4-phosphate + D-Fructose 6-phosphate. Sedoheptulose 7-phosphate + D-Glyceraldehyde 3-phosphate <=> D-Erythrose 4-phosphate + D-Fructose 6-phosphate (R08575, EC 2.2.1.2). Catalysed by transaldolase: fsa (ETW23_04410).
D-Fructose 6-phosphate <=> D-Fructose 1,6-bisphosphate. D-Fructose 1,6-bisphosphate + H2O <=> D-Fructose 6-phosphate + Orthophosphate (R00762, EC 3.1.3.11). Catalysed by fructose-1,6-bisphosphatase II / sedoheptulose-1,7-bisphosphatase: glpX (ETW23_05405).
2-Oxoadipate <=> Glutaryl-CoA. 2-Oxoadipate + CoA + NAD+ <=> Glutaryl-CoA + CO2 + NADH + H+ (R01933, EC 1.2.1.-). Catalysed by dihydrolipoyl dehydrogenase: lpdA; 2-oxoglutarate dehydrogenase E2 component (dihydrolipoamide succinyltransferase): odhB.
Glutaryl-CoA <=> Crotonoyl-CoA. Glutaryl-CoA + Electron-transferring flavoprotein <=> Crotonoyl-CoA + Reduced electron-transferring flavoprotein + CO2 (R02488, EC 1.3.8.6). Catalysed by glutaryl-CoA dehydrogenase: ETW23_09575.
N6-(L-1,3-Dicarboxypropyl)-L-lysine <=> L-Lysine. N6-(L-1,3-Dicarboxypropyl)-L-lysine + NAD+ + H2O <=> L-Lysine + 2-Oxoglutarate + NADH + H+ (R00715, EC 1.5.1.7). Catalysed by saccharopine dehydrogenase (NAD+, L-lysine forming): ETW23_19120.
Indole <=> L-Tryptophan. L-Serine + Indole <=> L-Tryptophan + H2O (R00674, EC 4.2.1.20). Catalysed by tryptophan synthase alpha chain: ETW23_03060; tryptophan synthase beta chain: trpB.
S-Adenosyl-L-methionine <=> S-Adenosylmethioninamine. S-Adenosyl-L-methionine + H+ <=> S-Adenosylmethioninamine + CO2 (R00178, EC 4.1.1.50). Catalysed by S-adenosylmethionine decarboxylase: speD (ETW23_08865).
L-Arginine <=> Urea + L-Ornithine. L-Arginine + H2O <=> L-Ornithine + Urea (R00551, EC 3.5.3.1). Catalysed by arginase: rocF (ETW23_09650).
Agmatine <=> Putrescine. Agmatine + H2O <=> Putrescine + Urea (R01157, EC 3.5.3.11). Catalysed by agmatinase: speB (ETW23_11500), speB (ETW23_22795), speB (ETW23_22955).
Agmatine <=> N-Carbamoylputrescine. Agmatine + H2O <=> N-Carbamoylputrescine + Ammonia (R01416, EC 3.5.3.12). Catalysed by agmatine deiminase: ETW23_17550, ETW23_17555, ETW23_17595.
Propanoyl-CoA <=> (S)-Methylmalonyl-CoA. ATP + Propanoyl-CoA + HCO3- <=> ADP + Orthophosphate + (S)-Methylmalonyl-CoA (R01859, EC 6.4.1.3). Catalysed by propionyl-CoA carboxylase alpha subunit: ETW23_12400; propionyl-CoA carboxylase beta subunit: ETW23_12430.
Prephenate <=> 3-(4-Hydroxyphenyl)pyruvate. Prephenate + NAD+ <=> 3-(4-Hydroxyphenyl)pyruvate + CO2 + NADH + H+ (R01728, EC 1.3.1.12). Catalysed by cyclohexadieny/prephenate dehydrogenase: ETW23_13890.
Isocitrate <=> Oxalosuccinate. Isocitrate + NADP+ <=> Oxalosuccinate + NADPH + H+ (R01899, EC 1.1.1.42). Catalysed by isocitrate dehydrogenase: ETW23_14360.
Oxalosuccinate <=> 2-Oxoglutarate. Oxalosuccinate <=> 2-Oxoglutarate + CO2 (R00268, EC 1.1.1.42). Catalysed by isocitrate dehydrogenase: ETW23_14360.
(S)-Malate <=> Fumarate. (S)-Malate <=> Fumarate + H2O (R01082, EC 4.2.1.2). Catalysed by fumarate hydratase, class II: fumC (ETW23_11120).
D-Glucose 1-phosphate <=> alpha-D-Glucose 6-phosphate (R00959, EC 5.4.2.2). Catalysed by phosphomannomutase / phosphoglucomutase: ETW23_13370.
alpha-D-Glucose 6-phosphate <=> beta-D-Glucose 6-phosphate (R02739, EC 5.3.1.9). Catalysed by glucose-6-phosphate isomerase: ETW23_09260.
beta-D-Glucose 6-phosphate <=> D-Glucono-1,5-lactone 6-phosphate. beta-D-Glucose 6-phosphate + NADP+ <=> D-Glucono-1,5-lactone 6-phosphate + NADPH + H+ (R02736, EC 1.1.1.363, 1.1.1.49). Catalysed by glucose-6-phosphate 1-dehydrogenase: zwf (ETW23_02465), zwf (ETW23_09250).
D-Glucono-1,5-lactone 6-phosphate <=> 6-Phospho-D-gluconate. D-Glucono-1,5-lactone 6-phosphate + H2O <=> 6-Phospho-D-gluconate (R02035, EC 3.1.1.31). Catalysed by 6-phosphogluconolactonase: pgl (ETW23_09255).
beta-D-Glucose 6-phosphate <=> D-Glucono-1,5-lactone 6-phosphate. beta-D-Glucose 6-phosphate + NAD+ <=> D-Glucono-1,5-lactone 6-phosphate + NADH + H+ (R10907, EC 1.1.1.363). Catalysed by glucose-6-phosphate 1-dehydrogenase: zwf.
alpha-D-Glucose 6-phosphate <=> beta-D-Fructose 6-phosphate (R02740, EC 5.3.1.9). Catalysed by glucose-6-phosphate isomerase: ETW23_09260.
alpha-D-Glucose 6-phosphate <=> D-Fructose 6-phosphate (R13199, EC 5.3.1.9). Catalysed by glucose-6-phosphate isomerase: ETW23_09260.
D-Glucose 1-phosphate <=> D-Glucose 6-phosphate (R08639, EC 5.4.2.2). Catalysed by phosphomannomutase / phosphoglucomutase: ETW23_13370.
D-Glucose 6-phosphate <=> D-Fructose 6-phosphate (R00771, EC 5.3.1.9). Catalysed by glucose-6-phosphate isomerase: ETW23_09260.
1D-myo-Inositol 3-phosphate <=> myo-Inositol. 1D-myo-Inositol 3-phosphate + H2O <=> myo-Inositol + Orthophosphate (R01187, EC 3.1.3.25). Catalysed by myo-inositol-1(or 4)-monophosphatase: ETW23_11870, ETW23_20910.
L-Homoserine <=> O-Succinyl-L-homoserine. Succinyl-CoA + L-Homoserine <=> CoA + O-Succinyl-L-homoserine (R01777, EC 2.3.1.46). Catalysed by homoserine O-succinyltransferase/O-acetyltransferase: ETW23_08915.
Succinate <=> Succinyl-CoA. ATP + Succinate + CoA <=> ADP + Orthophosphate + Succinyl-CoA (R00405, EC 6.2.1.5). Catalysed by succinyl-CoA synthetase alpha subunit: sucD (ETW23_16110); succinyl-CoA synthetase beta subunit: ETW23_16100.
Succinate <=> Fumarate. Quinone + Succinate <=> Hydroquinone + Fumarate (R02164, EC 1.3.5.1). Catalysed by succinate dehydrogenase flavoprotein subunit: ETW23_16010; succinate dehydrogenase iron-sulfur subunit: ETW23_16005; succinate dehydrogenase cytochrome b subunit: sdhC (ETW23_16020); succinate dehydrogenase membrane anchor subunit: sdhD (ETW23_16015).
L-Threonine <=> Glycine. L-Threonine <=> Glycine + Acetaldehyde (R00751, EC 4.1.2.48). Catalysed by threonine aldolase: ETW23_13745, ETW23_18795.
L-Threonine <=> 2-Oxobutanoate. L-Threonine <=> 2-Oxobutanoate + Ammonia (R00996, EC 4.3.1.19). Catalysed by threonine dehydratase: ETW23_02740, eutB, ETW23_19420, ilvA, ETW23_24095.
Penicillin <=> 6-Aminopenicillanate. Penicillin + H2O <=> Carboxylate + 6-Aminopenicillanate (R02170, EC 3.5.1.11). Catalysed by penicillin G amidase: ETW23_09090.
Fe-coproporphyrin III <=> Coproporphyrin III. Fe-coproporphyrin III + 2 H+ <=> Coproporphyrin III + Fe2+ (R11329, EC 4.99.1.9). Catalysed by protoporphyrin/coproporphyrin ferrochelatase: ETW23_20375.
Aminofructose 6-phosphate <=> Iminoerythrose 4-phosphate. Aminofructose 6-phosphate + D-Ribose 5-phosphate <=> Iminoerythrose 4-phosphate + Sedoheptulose 7-phosphate (R06590, EC 2.2.1.1). Catalysed by transketolase: tkt.
AMP <=> ADP. ATP + AMP <=> 2 ADP (R00127, EC 2.7.4.3). Catalysed by adenylate kinase: ETW23_08655, ETW23_17680.
IMP <=> 1-(5'-Phosphoribosyl)-5-formamido-4-imidazolecarboxamide. IMP + H2O <=> 1-(5'-Phosphoribosyl)-5-formamido-4-imidazolecarboxamide (R01127, EC 3.5.4.10). Catalysed by phosphoribosylaminoimidazolecarboxamide formyltransferase / IMP cyclohydrolase: purH (ETW23_19245).
IMP <=> Xanthosine 5'-phosphate. IMP + NAD+ + H2O <=> Xanthosine 5'-phosphate + NADH + H+ (R01130, EC 1.1.1.205). Catalysed by IMP dehydrogenase: guaB (ETW23_09300).
Xanthosine 5'-phosphate <=> Xanthine. Xanthosine 5'-phosphate + Diphosphate <=> Xanthine + 5-Phospho-alpha-D-ribose 1-diphosphate (R02142, EC 2.4.2.22, 2.4.2.8). Catalysed by hypoxanthine phosphoribosyltransferase: hpt (ETW23_08990); xanthine phosphoribosyltransferase: ETW23_10145.
Xanthosine 5'-phosphate <=> Xanthosine. Xanthosine 5'-phosphate + H2O <=> Xanthosine + Orthophosphate (R02719, EC 3.1.3.5). Catalysed by 5'/3'-nucleotidase: surE (ETW23_07055); 5'-nucleotidase / UDP-sugar diphosphatase: ETW23_08185.
Xanthosine <=> Xanthine. Xanthosine + Orthophosphate <=> Xanthine + alpha-D-Ribose 1-phosphate (R02297, EC 2.4.2.1). Catalysed by purine-nucleoside phosphorylase: deoD (ETW23_15975).
Sulfate <=> Adenylyl sulfate. ATP + Sulfate <=> Diphosphate + Adenylyl sulfate (R00529, EC 2.7.7.4). Catalysed by sulfate adenylyltransferase: ETW23_13590.
N-Acetylornithine <=> L-Ornithine. N-Acetylornithine + H2O <=> Acetate + L-Ornithine (R00669, EC 3.5.1.16). Catalysed by acetylornithine deacetylase: argE (ETW23_06680).
Ethanol <=> Acetaldehyde. Ethanol + NAD+ <=> Acetaldehyde + NADH + H+ (R00754, EC 1.1.1.1). Catalysed by alcohol dehydrogenase: ETW23_17120; S-(hydroxymethyl)glutathione dehydrogenase / alcohol dehydrogenase: ETW23_14725.
5-Phosphoribosylamine <=> 5-Phospho-alpha-D-ribose 1-diphosphate. 5-Phosphoribosylamine + Diphosphate + L-Glutamate <=> L-Glutamine + 5-Phospho-alpha-D-ribose 1-diphosphate + H2O (R01072, EC 2.4.2.14). Catalysed by amidophosphoribosyltransferase: ETW23_07075.
L-Leucine <=> 4-Methyl-2-oxopentanoate. L-Leucine + H2O + NAD+ <=> 4-Methyl-2-oxopentanoate + Ammonia + NADH + H+ (R01088, EC 1.4.1.9). Catalysed by leucine dehydrogenase: ETW23_07365.
L-Leucine <=> 4-Methyl-2-oxopentanoate. L-Leucine + 2-Oxoglutarate <=> 4-Methyl-2-oxopentanoate + L-Glutamate (R01090, EC 2.6.1.42). Catalysed by branched-chain amino acid aminotransferase: ETW23_19720, ETW23_20265, ETW23_23415.
Butanoyl-CoA <=> Crotonoyl-CoA. Butanoyl-CoA + FAD <=> FADH2 + Crotonoyl-CoA (R01175, EC 1.3.8.7). Catalysed by acyl-CoA dehydrogenase: ETW23_12795, ETW23_19780.
Apo-[acyl-carrier protein] <=> Acyl-carrier protein. CoA + Apo-[acyl-carrier protein] <=> Adenosine 3',5'-bisphosphate + Acyl-carrier protein (R01625, EC 2.7.8.7). Catalysed by holo-[acyl-carrier protein] synthase: ETW23_18095.
(S)-3-Hydroxybutanoyl-CoA <=> Acetoacetyl-CoA. (S)-3-Hydroxybutanoyl-CoA + NAD+ <=> Acetoacetyl-CoA + NADH + H+ (R01975, EC 1.1.1.35). Catalysed by 3-hydroxyacyl-CoA dehydrogenase / enoyl-CoA hydratase / 3-hydroxybutyryl-CoA epimerase: ETW23_08110.
N-Acetylornithine <=> N-Acetyl-L-glutamate 5-semialdehyde. N-Acetylornithine + 2-Oxoglutarate <=> N-Acetyl-L-glutamate 5-semialdehyde + L-Glutamate (R02283, EC 2.6.1.11). Catalysed by acetylornithine/N-succinyldiaminopimelate aminotransferase: ETW23_13310.
(S)-3-Hydroxybutanoyl-CoA <=> Crotonoyl-CoA. (S)-3-Hydroxybutanoyl-CoA <=> Crotonoyl-CoA + H2O (R03026, EC 4.2.1.150, 4.2.1.17). Catalysed by short-chain-enoyl-CoA hydratase: ETW23_19295; 3-hydroxyacyl-CoA dehydrogenase / enoyl-CoA hydratase / 3-hydroxybutyryl-CoA epimerase: ETW23_08110.
(S)-2-Methylbutanoyl-CoA <=> 2-Methylbut-2-enoyl-CoA. (S)-2-Methylbutanoyl-CoA + Acceptor <=> 2-Methylbut-2-enoyl-CoA + Reduced acceptor (R03172, EC 1.3.8.7). Catalysed by acyl-CoA dehydrogenase: ETW23_12795, ETW23_19780.
5-Phosphoribosylamine <=> 5'-Phosphoribosylglycinamide. ATP + 5-Phosphoribosylamine + Glycine <=> ADP + Orthophosphate + 5'-Phosphoribosylglycinamide (R04144, EC 6.3.4.13). Catalysed by phosphoribosylamine---glycine ligase: purD (ETW23_12930).
5'-Phosphoribosylglycinamide <=> 5'-Phosphoribosyl-N-formylglycinamide. 10-Formyltetrahydrofolate + 5'-Phosphoribosylglycinamide <=> Tetrahydrofolate + 5'-Phosphoribosyl-N-formylglycinamide (R04325, EC 2.1.2.2). Catalysed by phosphoribosylglycinamide formyltransferase 1: ETW23_11240.
5'-Phosphoribosyl-N-formylglycinamide <=> 2-(Formamido)-N1-(5'-phosphoribosyl)acetamidine. ATP + 5'-Phosphoribosyl-N-formylglycinamide + L-Glutamine + H2O <=> ADP + Orthophosphate + 2-(Formamido)-N1-(5'-phosphoribosyl)acetamidine + L-Glutamate (R04463, EC 6.3.5.3). Catalysed by phosphoribosylformylglycinamidine synthase subunit PurS: purS (ETW23_11180); phosphoribosylformylglycinamidine synthase subunit PurQ / glutaminase: purQ; phosphoribosylformylglycinamidine synthase subunit PurL: purL (ETW23_10005).
2-(Formamido)-N1-(5'-phosphoribosyl)acetamidine <=> Aminoimidazole ribotide. ATP + 2-(Formamido)-N1-(5'-phosphoribosyl)acetamidine <=> ADP + Orthophosphate + Aminoimidazole ribotide (R04208, EC 6.3.3.1). Catalysed by phosphoribosylformylglycinamidine cyclo-ligase: ETW23_11245.
Aminoimidazole ribotide <=> 5-Carboxyamino-1-(5-phospho-D-ribosyl)imidazole. ATP + Aminoimidazole ribotide + HCO3- <=> ADP + Orthophosphate + 5-Carboxyamino-1-(5-phospho-D-ribosyl)imidazole (R07404, EC 6.3.4.18). Catalysed by 5-(carboxyamino)imidazole ribonucleotide synthase: ETW23_13645.
5-Carboxyamino-1-(5-phospho-D-ribosyl)imidazole <=> 1-(5-Phospho-D-ribosyl)-5-amino-4-imidazolecarboxylate (R07405, EC 5.4.99.18). Catalysed by 5-(carboxyamino)imidazole ribonucleotide mutase: purE (ETW23_13640).
1-(5-Phospho-D-ribosyl)-5-amino-4-imidazolecarboxylate <=> 1-(5'-Phosphoribosyl)-5-amino-4-(N-succinocarboxamide)-imidazole. ATP + 1-(5-Phospho-D-ribosyl)-5-amino-4-imidazolecarboxylate + L-Aspartate <=> ADP + Orthophosphate + 1-(5'-Phosphoribosyl)-5-amino-4-(N-succinocarboxamide)-imidazole (R04591, EC 6.3.2.6). Catalysed by phosphoribosylaminoimidazole-succinocarboxamide synthase: ETW23_11185.
1-(5'-Phosphoribosyl)-5-amino-4-(N-succinocarboxamide)-imidazole <=> 1-(5'-Phosphoribosyl)-5-amino-4-imidazolecarboxamide. 1-(5'-Phosphoribosyl)-5-amino-4-(N-succinocarboxamide)-imidazole <=> Fumarate + 1-(5'-Phosphoribosyl)-5-amino-4-imidazolecarboxamide (R04559, EC 4.3.2.2). Catalysed by adenylosuccinate lyase: ETW23_10605.
1-(5'-Phosphoribosyl)-5-amino-4-imidazolecarboxamide <=> 1-(5'-Phosphoribosyl)-5-formamido-4-imidazolecarboxamide. 10-Formyltetrahydrofolate + 1-(5'-Phosphoribosyl)-5-amino-4-imidazolecarboxamide <=> Tetrahydrofolate + 1-(5'-Phosphoribosyl)-5-formamido-4-imidazolecarboxamide (R04560, EC 2.1.2.3). Catalysed by phosphoribosylaminoimidazolecarboxamide formyltransferase / IMP cyclohydrolase: purH.
(2S,3S)-3-Hydroxy-2-methylbutanoyl-CoA <=> 2-Methylacetoacetyl-CoA. (2S,3S)-3-Hydroxy-2-methylbutanoyl-CoA + NAD+ <=> 2-Methylacetoacetyl-CoA + NADH + H+ (R04203, EC 1.1.1.35). Catalysed by 3-hydroxyacyl-CoA dehydrogenase / enoyl-CoA hydratase / 3-hydroxybutyryl-CoA epimerase: ETW23_08110.
(2S,3S)-3-Hydroxy-2-methylbutanoyl-CoA <=> 2-Methylbut-2-enoyl-CoA. (2S,3S)-3-Hydroxy-2-methylbutanoyl-CoA <=> 2-Methylbut-2-enoyl-CoA + H2O (R04204, EC 4.2.1.17). Catalysed by 3-hydroxyacyl-CoA dehydrogenase / enoyl-CoA hydratase / 3-hydroxybutyryl-CoA epimerase: ETW23_08110.
2-Octaprenyl-6-methoxy-1,4-benzoquinone <=> 2-Octaprenyl-3-methyl-6-methoxy-1,4-benzoquinone. 2-Octaprenyl-6-methoxy-1,4-benzoquinone + S-Adenosyl-L-methionine <=> 2-Octaprenyl-3-methyl-6-methoxy-1,4-benzoquinone + S-Adenosyl-L-homocysteine (R04990). Catalysed by demethylmenaquinone methyltransferase / 2-methoxy-6-polyprenyl-1,4-benzoquinol methylase: ubiE.
Ethanol <=> Acetaldehyde. Ethanol + 2 Ferricytochrome c <=> 2 Ferrocytochrome c + Acetaldehyde + 2 H+ (R05198, EC 1.1.2.8). Catalysed by alcohol dehydrogenase (cytochrome c): ETW23_18595.
2-Octaprenyl-3-methyl-5-hydroxy-6-methoxy-1,4-benzoquinone <=> Ubiquinone-8. 2-Octaprenyl-3-methyl-5-hydroxy-6-methoxy-1,4-benzoquinone + S-Adenosyl-L-methionine <=> Ubiquinone-8 + S-Adenosyl-L-homocysteine (R05614, EC 2.1.1.64). Catalysed by 2-polyprenyl-6-hydroxyphenyl methylase / 3-demethylubiquinone-9 3-methyltransferase: ubiG.
Lathosterol <=> 7-Dehydrocholesterol. Lathosterol + 2 Ferrocytochrome b5 + Oxygen + 2 H+ <=> 7-Dehydrocholesterol + 2 Ferricytochrome b5 + 2 H2O (R07215, EC 1.14.19.20). Catalysed by Delta7-sterol 5-desaturase: ETW23_11925.
UDP-glucose <=> D-Glucose 1-phosphate. UTP + D-Glucose 1-phosphate <=> Diphosphate + UDP-glucose (R00289, EC 2.7.7.9). Catalysed by UTP--glucose-1-phosphate uridylyltransferase: galU (ETW23_20520).
(S)-3-Methyl-2-oxopentanoic acid + Enzyme N6-(lipoyl)lysine <=> [Dihydrolipoyllysine-residue (2-methylpropanoyl)transferase] S-(2-methylbutanoyl)dihydrolipoyllysine + CO2 (R04225, EC 1.2.4.4). Catalysed by 2-oxoisovalerate dehydrogenase E1 component: ETW23_19610.
Episterol + 2 Ferrocytochrome b5 + Oxygen + 2 H+ <=> 5,7,24(28)-Ergostatrienol + 2 Ferricytochrome b5 + 2 H2O (R07505). Catalysed by Delta7-sterol 5-desaturase: ETW23_11925.
Enzyme N6-(dihydrolipoyl)lysine + NAD+ <=> Enzyme N6-(lipoyl)lysine + NADH + H+ (R07618, EC 1.8.1.4). Catalysed by dihydrolipoyl dehydrogenase: lpdA.

Other genes on the map
plsX (ETW23_11635): phosphate acyltransferase PlsX [K03621; EC 2.3.1.274]
ETW23_03115: ornithine monooxygenase [K10531; EC 1.14.13.195, 1.14.13.196]

This pathway is Biosynthesis of secondary metabolites - Leisingera sp. NJS201.
KEGG pathway lev01110

Modules complete in this genome
Valine/isoleucine biosynthesis, pyruvate => valine / 2-oxobutanoate => isoleucine (M00019)
Cysteine biosynthesis, serine => cysteine (M00021)
Shikimate pathway, phosphoenolpyruvate + erythrose-4P => chorismate (M00022)
C10-C20 isoprenoid biosynthesis, bacteria (M00364)
dTDP-L-Rha biosynthesis, Glc-1P => dTDP-L-Rha (M00793)

Related pathways
Glycolysis / Gluconeogenesis; Citrate cycle (TCA cycle); Pentose phosphate pathway; Ascorbate and aldarate metabolism; Mycolic acid biosynthesis; Steroid biosynthesis; Ubiquinone and other terpenoid-quinone biosynthesis; Arginine biosynthesis; Purine metabolism; Alanine, aspartate and glutamate metabolism; Glycine, serine and threonine metabolism; Monobactam biosynthesis; Cysteine and methionine metabolism; Valine, leucine and isoleucine degradation; Valine, leucine and isoleucine biosynthesis; Lysine biosynthesis; Carbapenem biosynthesis; Histidine metabolism; Tryptophan metabolism; Phenylalanine, tyrosine and tryptophan biosynthesis; Novobiocin biosynthesis; Phenazine biosynthesis; Phosphonate and phosphinate metabolism; Cyanoamino acid metabolism; Starch and sucrose metabolism; Streptomycin biosynthesis; Polyketide sugar unit biosynthesis; Acarbose and validamycin biosynthesis; Glycerophospholipid metabolism; Glyoxylate and dicarboxylate metabolism; Butanoate metabolism; Riboflavin metabolism; Pantothenate and CoA biosynthesis; Porphyrin metabolism; Terpenoid backbone biosynthesis; Biosynthesis of various plant secondary metabolites
